AGORA2 Escherichia coli KTE121: Miscellaneous
Organism: Escherichia coli KTE121
16 reactions and 31 genes.

- ADP + beta-L-Aldose 1-phosphate <=> ADP-aldose + phosphate in the cytosol. ADP:alpha-D-aldose-1-phosphate adenylyltransferase, encoded by WP_001551550.1.
- Amide + H2O <=> R total + Ammonium in the cytosol. Amide hydrolase, encoded by A1Y9_RS06135 or WP_001550389.1.
- 2,3-bisphosphonato-D-glycerate(5-) + ATP + H+ <=> ADP + Cyclic 2,3-bisphospho-D-glycerate + phosphate in the cytosol. cyclic 2,3-diphosphoglycerate synthase, encoded by A1Y9_RS13225 or WP_001219242.1.
- L-arginine + Glyceraldehyde 3-phosphate <=> H+ + L-N2-(2-Carboxyethyl)arginine + phosphate in the cytosol. D-Glyceraldehyde 3-phosphate phosphatase, encoded by WP_000357259.1 or A1Y9_RS10420.
- CO2 + H2O <=> H+ + Bicarbonate in the cytosol. Carboxylic Acid Dissociation (EC 4.2.1.1), encoded by WP_000651599.1 or A1Y9_RS02030 or WP_000658642.1 or A1Y9_RS03070.
- Peptidylproline-(Omega=0) <=> Peptidylproline-(Omega=180) in the cytosol. Peptidylproline Cis-Trans-Isomerase (EC 5.2.1.8), encoded by WP_000861334.1.
- N-Substituted-Aminoacyl-tRNA + H2O => N-Substituted-Amino-Acid + tRNA in the cytosol. Aminoacyl-tRNA Aminoacylhydrolase (EC 3.1.1.29), encoded by A1Y9_RS06895.
- Peptide-2-[3-Carboxy-3-(Methylammonio)Propyl]-L-Histidine + S-Adenosyl-L-homocysteine + H+ <=> Peptide-2-(3-Carboxy-3-Aminopropyl)-L-Histidine + S-Adenosyl-L-methionine in the cytosol. S-Adenosyl-L-Methionine:2- (3-Carboxy-3-Aminopropyl)-L-Histidine Methyltransferase (EC 2.1.1.98), encoded by WP_000068690.1.
- 2-Hydroxymethylnaphthalene + NAD+ <=> 2-Naphthaldehyde + H+ + NADH in the cytosol. alcohol:NAD+ oxidoreductase, encoded by WP_001362455.1 or WP_000645196.1 or WP_001288713.1 or WP_001058802.1 or A1Y9_RS21505 or A1Y9_RS04540 or A1Y9_RS02095 or WP_001519241.1 or A1Y9_RS20205 or A1Y9_RS08470.
- 1-Hydroxymethylnaphthalene + NAD+ <=> 1-Naphthaldehyde + H+ + NADH in the cytosol. alcohol:NAD+ oxidoreductase, encoded by A1Y9_RS21505 or WP_001058802.1 or A1Y9_RS04540 or A1Y9_RS02095 or WP_001362455.1 or WP_000645196.1 or WP_001288713.1 or A1Y9_RS20205 or A1Y9_RS08470 or WP_001519241.1.
- H2O + Phosphate monoester <=> H+ + alcohol + phosphate in the cytosol. Orthophosphoric-monoester phosphohydrolase (alkaline optimum), encoded by WP_000114258.1.
- NAD+ + Peptide diphthamide <=> H+ + Nicotinamide + Peptide N-(ADP-D-ribosyl)diphthamide in the cytosol. NAD+:peptide-diphthamide N-(ADP-D-ribosyl)transferase, encoded by A1Y9_RS03800 or WP_000477829.1.
- Primary alcohol + NAD+ <=> Aldehyde + H+ + NADH in the cytosol. primary_alcohol:NAD+ oxidoreductase, encoded by A1Y9_RS04540 or A1Y9_RS02095 or WP_001058802.1 or A1Y9_RS21505 or WP_000645196.1 or WP_001288713.1 or WP_001362455.1 or A1Y9_RS08470 or A1Y9_RS20205 or WP_001519241.1.
- [Acetyl-CoA carboxylase] phosphate + H2O <=> [Acetyl-CoA carboxylase] + H+ + phosphate in the cytosol. [Acetyl-CoA carboxylase] phosphate phosphohydrolase, encoded by WP_000482901.1.
- Hydrogen peroxide + methanol => formaldehyde + 2 H2O in the cytosol. Peroxidase (Multiple Substrates) (EC 1.11.1.21, 1.11.1.6, 1.11.1.7), encoded by (A1Y9_RS06205 or A1Y9_RS18760) or (A1Y9_RS06205 or WP_001522834.1).
- Secondary alcohol + NAD+ <=> H+ + Ketone + NADH in the cytosol. Secondary_alcohol:NAD+ oxidoreductase, encoded by WP_001519241.1 or A1Y9_RS20205 or A1Y9_RS08470 or WP_001362455.1 or WP_000645196.1 or WP_001288713.1 or WP_001058802.1 or A1Y9_RS21505 or A1Y9_RS04540 or A1Y9_RS02095.

Genes: WP_001551550.1, A1Y9_RS06135, WP_001550389.1, A1Y9_RS13225, WP_001219242.1, WP_000357259.1, A1Y9_RS10420, WP_000651599.1, A1Y9_RS02030, WP_000658642.1, A1Y9_RS03070, WP_000861334.1, A1Y9_RS06895, WP_000068690.1, WP_001362455.1, WP_000645196.1, WP_001288713.1, WP_001058802.1, A1Y9_RS21505, A1Y9_RS04540, A1Y9_RS02095, WP_001519241.1, A1Y9_RS20205, A1Y9_RS08470, WP_000114258.1, A1Y9_RS03800, WP_000477829.1, WP_000482901.1, A1Y9_RS06205, A1Y9_RS18760, WP_001522834.1